One subsystem of Streptococcus_thermophilus_LMG18311_basic (SystemsBioinformatics/pub-data), a genome-scale metabolic model of Streptococcus thermophilus: 3 reactions.
The model file names no subsystems; reactions are grouped by the subsystem or pathway that their identifiers have in BiGG, VMH, KEGG or MetaCyc, so a group may be only a fragment of its pathway.

1. citrate synthase, EC 2.3.3.1, 2.3.3.16, 2.3.3.3
   Acetyl CoA + H2O + Oxaloacetate → Citrate + H + CoA  (cytosol)

2. aconitase, EC 4.2.1.3
   Citrate ⇌ Isocitrate  (cytosol)

3. isocitrate dehydrogenase NADP
   Isocitrate + NADP+ ⇌ CO2 + Nicotinamide adenine dinucleotide phosphate reduced + 2 Oxoglutarate  (cytosol) Closed in the default model.

Subsystem: Citric Acid Cycle